Generic genome-scale metabolic model of Homo sapiens (saracardoso/Metabolic_Models): O-glycan metabolism
Organism: Homo sapiens
19 reactions and 33 genes.

1. HMR 7197 (HMR_7197)
   [protein] + serine => [protein]-L-serine + H2O  (cytosol)

2. HMR_7436, EC 2.4.1.41
   [protein]-L-serine + UDP-N-acetyl-D-galactosamine => H+ + Tn-antigen + UDP  (Golgi apparatus)
   Genes: GALNT16 or GALNTL5 or GALNT7 or GALNT18 or GALNT3 or GALNT12 or GALNT8 or GALNT15 or GALNT5 or GALNT6 or GALNT1 or GALNT2 or GALNT13 or GALNT14 or GALNT10 or GALNTL6 or GALNT11 or GALNT9 or GALNT17 or GALNT4 or POC1B-GALNT4

3. HMR_7174, EC 2.4.1.147
   Tn-antigen + UDP-N-acetylglucosamine => core 3 + H+ + UDP  (Golgi apparatus)
   Genes: B3GNT6

4. HMR_7175, EC 2.4.1.148
   core 3 + UDP-N-acetylglucosamine => core 4 + H+ + UDP  (Golgi apparatus)
   Genes: GCNT3 or B3GNT6

5. Beta-1, 3-Galactosyl-O-Glycosyl-Glycoprotein Beta-1, 6-N-Acetylglucosaminyltransferase (HMR_7180), EC 2.4.1.102
   Tn-antigen + UDP-N-acetylglucosamine => G00031 + H+ + UDP  (Golgi apparatus)
   Genes: GCNT3 or GCNT4 or GCNT1

6. HMR 7181 (HMR_7181), EC 2.4.1.-
   G00031 + UDP-galactose => G00032 + H+ + UDP  (Golgi apparatus)
   Genes: B4GALT5

7. HMR_7183, EC 2.4.99.3
   CMP-N-acetylneuraminate + Tn-antigen => CMP + H+ + sialyl-Tn antigen  (Golgi apparatus)
   Genes: ST6GALNAC1

8. HMR_7438, EC 2.4.1.122
   Tn-antigen + UDP-galactose => H+ + T-antigen + UDP  (Golgi apparatus)
   Genes: C1GALT1 or C1GALT1C1

9. HMR_7171, EC 2.4.99.4
   CMP-N-acetylneuraminate + T-antigen => CMP + H+ + sialyl-T antigen  (Golgi apparatus)
   Genes: ST3GAL1 or ST3GAL4 or ST3GAL2

10. HMR_7172, EC 2.4.99.3
   CMP-N-acetylneuraminate + sialyl-T antigen => CMP + disialyl-T antigen + H+  (Golgi apparatus)
   Genes: ST6GALNAC1

11. HMR_7440, EC 2.4.1.102
   T-antigen + UDP-N-acetylglucosamine => core 2 + H+ + UDP  (Golgi apparatus)
   Genes: GCNT3 or GCNT4 or GCNT1

12. HMR_8255, EC 2.4.1.-
   core 2 + UDP-N-acetylglucosamine => glcnac-alpha-1,4-core 2 + H+ + UDP  (Golgi apparatus)
   Genes: A4GNT

13. HMR_8254, EC 2.4.1.-
   T-antigen + UDP-N-acetylglucosamine => glcnac-alpha-1,4-core 1 + H+ + UDP  (Golgi apparatus)
   Genes: A4GNT

14. HMR_8256
   Tn-antigen + UDP-N-acetyl-D-galactosamine => core 5 + H+ + UDP  (Golgi apparatus)

15. HMR_8257
   Tn-antigen + UDP-N-acetylglucosamine => core 6 + H+ + UDP  (Golgi apparatus)
   Genes: GCNT1

16. HMR_8258
   core 6 + UDP-galactose => F1alpha + H+ + UDP  (Golgi apparatus)

17. HMR_8260
   Tn-antigen + UDP-N-acetyl-D-galactosamine => core 7 + H+ + UDP  (Golgi apparatus)

18. HMR_8261
   Tn-antigen + UDP-galactose => core 8 + H+ + UDP  (Golgi apparatus)

19. Galnac Transferase, Golgi Apparatus (GALNTg), EC 2.4.1.41
   UDP-N-acetyl-D-galactosamine + Protein-Linked Serine Or Threonine Residue (O-Glycosylation Site) => H+ + Tn-antigen + UDP  (Golgi apparatus)
   Genes: GALNT7 or GALNT3 or GALNT12 or GALNT8 or GALNT15 or GALNT5 or GALNT6 or GALNT1 or GALNT2 or GALNT13 or GALNT14 or GALNT10 or GALNT11 or GALNT9 or GALNT4
   Evidence: PMID 10767557, 12417297, 12507512, 12634319, 15147861, 9765313

Genes: ST3GAL1, ST3GAL4, ST3GAL2, ST6GALNAC1, B3GNT6, GCNT3, GCNT4, GCNT1, B4GALT5, GALNT16, GALNTL5, GALNT7, GALNT18, GALNT3, GALNT12, GALNT8, GALNT15, GALNT5, GALNT6, GALNT1, GALNT2, GALNT13, GALNT14, GALNT10, GALNTL6, GALNT11, GALNT9, GALNT17, GALNT4, POC1B-GALNT4, C1GALT1, C1GALT1C1, A4GNT